1965661.0 (lanl/friendlyNets): Valine, leucine and isoleucine degradation
Organism: Pseudoflavonifractor sp. An85
4 reactions and 2 genes.
The model file names no subsystems; reactions are grouped by the subsystem or pathway that their identifiers have in BiGG, VMH, KEGG or MetaCyc, so a group may be only a fragment of its pathway.

reaction | equation | compartment | EC | gene rule | PMID
rxn01575_c0: L-Isoleucine:2-oxoglutarate aminotransferase | L-Isoleucine + 2-Oxoglutarate <-> 3MOP + L-Glutamate | cytosol | 2.6.1.42 | WP_087255568.1 | -
rxn00903_c0: L-Valine:2-oxoglutarate aminotransferase | L-Valine + 2-Oxoglutarate <-> L-Glutamate + 3-Methyl-2-oxobutanoate | cytosol | 2.6.1.42, 2.6.1.6 | WP_087255568.1 | -
rxn00806_c0: L-Leucine:2-oxoglutarate aminotransferase | 2-Oxoglutarate + L-Leucine <-> 4MOP + L-Glutamate | cytosol | 2.6.1.42, 2.6.1.6, 2.6.1.67 | WP_087255568.1 | -
rxn00676_c0: acetyl-CoA:propanoyl-CoA 2-C-acetyltransferase | Acetyl-CoA + Propionyl-CoA <-> 2-Methylacetoacetyl-CoA + CoA | cytosol | 2.3.1.16, 2.3.1.9 | WP_087257894.1 | -